# De Novo Triacylglycerol Biosynthesis TG(15:0/20:5(5Z,8Z,11Z,14Z,17Z)/24:0) (SMP0017541, PW018416)

Organism: Homo sapiens
Category: Metabolic

## Reactions and transport
1. NADH + Dihydroxyacetone phosphate + Hydrogen Ion => NAD + Glycerol 3-phosphate; catalysed by Glycerol-3-phosphate dehydrogenase [NAD(+)], cytoplasmic (GPD1)
2. Pentadecanoyl-CoA + Glycerol 3-phosphate => Coenzyme A + LPA(15:0/0:0); catalysed by Glycerol-3-phosphate acyltransferase 1, mitochondrial (GPAM)
3. Eicosapentaenoyl-CoA + LPA(15:0/0:0) => Coenzyme A + PA(15:0/20:5(5Z,8Z,11Z,14Z,17Z)); catalysed by 1-acyl-sn-glycerol-3-phosphate acyltransferase alpha (AGPAT1)
4. Water + PA(15:0/20:5(5Z,8Z,11Z,14Z,17Z)) => DG(15:0/20:5(5Z,8Z,11Z,14Z,17Z)/0:0) + Phosphate; catalysed by Phosphatidate phosphatase LPIN1 (LPIN1)
5. Tetracosanoyl-CoA + DG(15:0/20:5(5Z,8Z,11Z,14Z,17Z)/0:0) => Coenzyme A + TG(15:0/20:5(5Z,8Z,11Z,14Z,17Z)/24:0); catalysed by Diacylglycerol O-acyltransferase 1 (DGAT1)

## Linked pathways
Glycolysis via Dihydroxyacetone phosphate

## Proteins
Glycerol-3-phosphate acyltransferase 1, mitochondrial (GPAM, Q9HCL2); Glycerol-3-phosphate dehydrogenase [NAD(+)], cytoplasmic (GPD1, P21695); 1-acyl-sn-glycerol-3-phosphate acyltransferase alpha (AGPAT1, Q99943); Diacylglycerol O-acyltransferase 1 (DGAT1, O75907); Phosphatidate phosphatase LPIN1 (LPIN1, Q14693)

## Metabolites
Coenzyme A; DG(15:0/20:5(5Z,8Z,11Z,14Z,17Z)/0:0); Dihydroxyacetone phosphate; Eicosapentaenoyl-CoA; Glycerol 3-phosphate; Hydrogen Ion; LPA(15:0/0:0); NAD; NADH; PA(15:0/20:5(5Z,8Z,11Z,14Z,17Z)); Pentadecanoyl-CoA; Phosphate; TG(15:0/20:5(5Z,8Z,11Z,14Z,17Z)/24:0); Tetracosanoyl-CoA; Water

## Summary
A triglyceride (TG, triacylglycerol, TAG, or triacylglyceride) is an ester derived from glycerol and three fatty acids. Triglycerides are the main constituents of body fat in humans and other animals, as well as vegetable fat. They are also present in the blood to enable the bidirectional transference of adipose fat and blood glucose from the liver, and are a major component of human skin oils. (Wikipedia) De novo biosynthesis of triglycerides is also known as the phosphatidic acid pathway, and it is mainly associated with the liver and adipose tissue. All membrane-localized enzymes are coloured dark green in the image. First, dihydroxyacetone phosphate (or glycerone phosphate) from glycolysis is used by the cytosolic enzyme glycerol-3-phosphate dehydrogenase [NAD(+)] to synthesize sn-glycerol 3-phosphate. Second, the mitochondrial outer membrane enzyme glycerol-3-phosphate acyltransferase esterifies an acyl-group to the sn-1 position of sn-glycerol 3-phosphate to form 1-acyl-sn-glycerol 3-phosphate (lysophosphatidic acid or LPA). The next three steps are localized to the endoplasmic reticulum membrane. The enzyme 1-acyl-sn-glycerol-3-phosphate acyltransferase converts LPA into phosphatidic acid (1,2-diacyl-sn-glycerol 3-phosphate) by esterifying an acyl-group to the sn-2 position of the glycerol backbone. Next, magnesium-dependent phosphatidate phosphatase catalyzes the conversion of phosphatidic acid into diacylglycerol. Last, the enzyme diacylglycerol O-acyltransferase synthesizes triacylglycerol from diacylglycerol and a fatty acyl-CoA.

## References
PMID 18238778, PMID 21873652, PMID 16214399, PMID 8944226, PMID 24549054, PMID 7772607, PMID 14702039, PMID 17974005